AGORA2 Enterococcus faecalis TX0470: Squalene and cholesterol synthesis
Organism: Enterococcus faecalis TX0470
7 reactions and 14 genes.

1. (2E,6E)-farnesyl-diphosphate diphosphate-lyase(alpha-farnesene-forming)
   Farnesyl diphosphate <-> alpha-Farnesene + Diphosphate  (cytosol)
   Genes: WP_002394452.1 or HMPREF9510_RS10900

2. Hydroxymethylglutaryl CoA reductase (ir), EC 1.1.1.88
   2 proton + Hydroxymethylglutaryl-CoA + 2 Nicotinamide adenine dinucleotide - reduced -> Coenzyme A + (R)-mevalonate + 2 Nicotinamide adenine dinucleotide  (cytosol)
   Genes: HMPREF9510_RS0103165

3. Mevalonate Kinase (ATP) Cytosol
   ATP + (R)-mevalonate -> (R)-5-phosphonatomevalonate(3-) + ADP + proton  (cytosol)
   Genes: (HMPREF9510_RS14670 or WP_002407680.1) or (HMPREF9510_RS05575 or WP_002385993.1)

4. Phosphomevalonate Kinase, Cytosol
   (R)-5-phosphonatomevalonate(3-) + ATP -> (R)-5-Diphosphomevalonate + ADP  (cytosol)
   Genes: WP_002355777.1 or HMPREF9510_RS14680

5. Diphosphomevalonate Decarboxylase, Cytosol
   (R)-5-Diphosphomevalonate + ATP -> ADP + Carbon dioxide + Isopentenyl diphosphate + hydrogenphosphate  (cytosol)
   Genes: HMPREF9510_RS14675 or WP_002355778.1

6. Isopentenyl-Diphosphate D-Isomerase, EC 5.3.3.2
   Isopentenyl diphosphate <-> Dimethylallyl diphosphate  (cytosol)
   Genes: HMPREF9510_RS14685

7. Hydroxymethylglutaryl CoA synthase, EC 2.3.3.10
   Coenzyme A + proton + Hydroxymethylglutaryl-CoA <-> Acetoacetyl-CoA + Acetyl-CoA + Water  (cytosol)
   Genes: HMPREF9510_RS10230 or WP_002357756.1